One subsystem of 1348429.0 (lanl/friendlyNets), a genome-scale metabolic model of Effusibacillus lacus: 25 reactions and 39 genes.
The model file names no subsystems; reactions are grouped by the subsystem or pathway that their identifiers have in BiGG, VMH, KEGG or MetaCyc, so a group may be only a fragment of its pathway.

1. ATP:L-aspartate 4-phosphotransferase, EC 2.7.2.4
   ATP + L-Aspartate ⇌ 4-Phospho-L-aspartate + ADP  (cytosol)
   Genes: WP_096182305.1 or WP_096182833.1

2. L-Aspartate-4-semialdehyde:NADP+ oxidoreductase (phosphorylating), EC 1.2.1.11
   NADPH + H+ + 4-Phospho-L-aspartate → NADP + Phosphate + L-Aspartate4-semialdehyde  (cytosol)
   Genes: WP_096182304.1

3. L-Homoserine:NAD+ oxidoreductase, EC 1.1.1.3
   L-Homoserine + NAD ⇌ NADH + H+ + L-Aspartate4-semialdehyde  (cytosol)
   Genes: WP_096183349.1 or WP_165912722.1

4. L-Homoserine:NADP+ oxidoreductase, EC 1.1.1.3
   NADP + L-Homoserine ⇌ NADPH + H+ + L-Aspartate4-semialdehyde  (cytosol)
   Genes: WP_096183349.1 or WP_165912722.1

5. ATP:(R)-glycerate 3-phosphotransferase, EC 2.7.1.31
   Glycerate + ATP → 3-Phosphoglycerate + ADP + H+  (cytosol)
   Genes: WP_096181188.1

6. 3-Phospho-D-glycerate:NAD+ 2-oxidoreductase, EC 1.1.1.95
   NAD + 3-Phosphoglycerate ⇌ 3-Phosphonooxypyruvate + NADH + H+  (cytosol)
   Genes: WP_096182237.1 or WP_165912649.1 or WP_096184154.1

7. 3-Phosphoserine:2-oxoglutarate aminotransferase, EC 2.6.1.52
   2-Oxoglutarate + phosphoserine ⇌ L-Glutamate + 3-Phosphonooxypyruvate  (cytosol)
   Genes: WP_096184073.1

8. D-Glycerate:NADP+ 2-oxidoreductase, EC 1.1.1.79, 1.1.1.81
   NADP + Glycerate ⇌ Hydroxypyruvate + NADPH + H+  (cytosol)
   Genes: WP_096181528.1 or WP_096180233.1

9. L-Serine:pyruvate aminotransferase, EC 2.6.1.51
   Pyruvate + L-Serine ⇌ L-Alanine + Hydroxypyruvate  (cytosol)
   Genes: WP_231705709.1

10. D-Glycerate:NAD+ 2-oxidoreductase, EC 1.1.1.26, 1.1.1.29, 1.1.1.81
   NAD + Glycerate ⇌ NADH + H+ + Hydroxypyruvate  (cytosol)
   Genes: WP_096181528.1 or WP_096180233.1

11. ATP:L-homoserine O-phosphotransferase, EC 2.7.1.39
   ATP + L-Homoserine → O-Phospho-L-homoserine + ADP + H+  (cytosol)
   Genes: WP_096182610.1

12. O-phospho-L-homoserine phosphate-lyase (adding water;L-threonine-forming), EC 4.2.3.1, 4.2.99.2
   H2O + O-Phospho-L-homoserine → Phosphate + L-Threonine  (cytosol)
   Genes: WP_096182609.1

13. L-threonine ammonia-lyase (2-oxobutanoate-forming), EC 4.3.1.19
   L-Threonine → 2-Oxobutyrate + NH3  (cytosol)
   Genes: WP_096182801.1

14. L-threonine acetaldehyde-lyase (glycine-forming), EC 4.1.2.5
   L-Threonine ⇌ Glycine + Acetaldehyde  (cytosol)
   Genes: WP_096182049.1

15. 5,10-Methylenetetrahydrofolate:glycine hydroxymethyltransferase, EC 2.1.2.1
   H2O + Glycine + 5-10-Methylenetetrahydrofolate ⇌ Tetrahydrofolate + L-Serine  (cytosol)
   Genes: WP_096181296.1

16. L-serine ammonia-lyase, EC 4.2.1.13, 4.3.1.17, 4.3.1.19
   L-Serine → Pyruvate + NH3  (cytosol)
   Genes: WP_096182801.1

17. L-serine hydro-lyase [adding 1-C-(indol-3-yl)glycerol 3-phosphate; L-tryptophan and glyceraldehyde-3-phosphate-forming], EC 4.2.1.20
   L-Serine + Indoleglycerol phosphate → H2O + L-Tryptophan + Glyceraldehyde3-phosphate  (cytosol)
   Genes: (WP_096181440.1 or WP_096180153.1) and WP_096181441.1

18. S-aminomethyldihydrolipoylprotein:(6S)-tetrahydrofolate aminomethyltransferase (ammonia-forming), EC 2.1.2.10
   Tetrahydrofolate + S-Aminomethyldihydrolipoylprotein → Dihydrolipolprotein + NH3 + 5-10-Methylenetetrahydrofolate  (cytosol)
   Genes: WP_096181406.1 and WP_096182613.1

19. glycine:oxygen oxidoreductase (deaminating), EC 1.4.3.19, 1.4.3.2, 1.4.3.3
   H2O + O2 + Glycine → Glyoxalate + NH3 + H2O2  (cytosol)
   Genes: WP_165912682.1

20. glycine:lipoylprotein oxidoreductase (decarboxylating and acceptor-aminomethylating), EC 1.4.4.2
   Lipoylprotein + Glycine + H+ → S-Aminomethyldihydrolipoylprotein + CO2  (cytosol)
   Genes: WP_096182614.1 or WP_096182615.1

21. L-Allothreonine acetaldehyde-lyase, EC 4.1.2.48, 4.1.2.49, 4.1.2.5
   L-Allothreonine ⇌ Glycine + Acetaldehyde  (cytosol)
   Genes: WP_096182049.1

22. O-phospho-L-serine phosphohydrolase, EC 3.1.3.3
   phosphoserine + H2O → Phosphate + L-Serine  (cytosol)
   Genes: WP_165912563.1

23. choline dehydrogenase, EC 1.1.1.1
   NAD + Choline ⇌ NADH + H+ + Betaine aldehyde  (cytosol)
   Genes: WP_096181723.1 or WP_096180264.1 or WP_096180696.1 or WP_096180934.1 or WP_096180949.1 or WP_096180249.1 or WP_096181525.1 or WP_096181845.1 or WP_096180274.1 or WP_096180250.1 or WP_096182359.1

24. p-cumic alcohol:NAD+ oxidoreductase, EC 1.2.1.8
   Betaine aldehyde + H2O + NAD → BET + NADH + 2 H+  (cytosol)
   Genes: WP_096181724.1

25. p-Cumic alcohol:NADP+ oxidoreductase, EC 1.2.1.8
   H2O + NADP + Betaine aldehyde → NADPH + 2 H+ + BET  (cytosol)
   Genes: WP_096181724.1

Subsystem: Glycine, serine and threonine metabolism